Biotin metabolism in Helicobacter pylori UM037
Subsystem of 1321939.6 (emmamglass/Bacterial_Pathogens_GENRE_Database), a genome-scale metabolic model of Helicobacter pylori UM037. It holds 6 reactions and 5 genes.
The model file names no subsystems; reactions are grouped by the subsystem or pathway that their identifiers have in BiGG, VMH, KEGG or MetaCyc, so a group may be only a fragment of its pathway.
Gene identifiers with a prefix, such as hpyi:K750_02745, appear to be sequence matches in KEGG and can belong to other species.

1. Biotin:CoA ligase (AMP-forming) (rxn00792_c), EC 6.2.1.11, 6.3.4.10, 6.3.4.11
   BIOT + ATP => PPi + Biotinyl-5-AMP  (cytosol)
   Genes: hpyi:K750_02745

2. Biotinyl-5'-AMP:apo-[carboxylase] ligase (AMP-forming) (rxn06864_c), EC 6.3.4.10, 6.3.4.11, 6.3.4.15
   Apo-[carboxylase] + Biotinyl-5-AMP <=> AMP + Holo-[carboxylase] + 2 H+  (cytosol)
   Genes: hpyi:K750_02745

3. S-Adenosyl-L-Methionine:Malonyl-Coa O-Methyltransferase (rxn16385_c), EC 2.1.1.197
   S-Adenosyl-L-methionine + Malonyl-CoA <=> Malonyl-CoA methyl ester + S-Adenosyl-homocysteine  (cytosol)
   Genes: hpyi:K750_02170

4. 6-Carboxyhexanoyl-Coa:L-Alanine C-Carboxyhexanoyltransferase (Decarboxylating) (rxn02297_c), EC 2.3.1.47
   Pimeloyl-CoA + L-Alanine + H+ <=> 8-Amino-7-oxononanoate + CoA + CO2  (cytosol)
   Genes: hpyi:K750_05275

5. 7,8-diaminonanoate transaminase (rxn27779_c), EC 2.6.1.62
   8-Amino-7-oxononanoate + S-Adenosyl-L-methionine <=> 7-8-Diaminononanoate + S-Adenosyl-4-methylthio-2-oxobutanoate  (cytosol)
   Genes: hpyi:K750_06685

6. 7,8-Diaminononanoate:carbon-dioxide cyclo-ligase (rxn27785_c), EC 6.3.3.3
   ATP + CO2 + 7-8-Diaminononanoate => Dethiobiotin + ADP + Phosphate + 3 H+  (cytosol)
   Genes: hpyi:K750_00040